Nitrogen metabolism in an organism or community that the file does not name
Subsystem of Model Exported from COBRA Toolbox (emilpaulitz/PCM), a genome-scale metabolic model of an organism or community that the file does not name. It holds 5 reactions and 3 genes.

reaction | equation | compartment | EC | gene rule | PMID
R00021: L-glutamate:ferredoxin oxidoreductase (transaminating) | alpha-Ketoglutarate, 2-Oxoglutarate + Glutamine + 2 H+, proton + 2 Reduced ferredoxin -> 2 Glutamate + 2 Oxidized ferredoxin | chloroplast | 1.4.7.1 | KI387_016951 | -
R01395: ATP:carbamate phosphotransferase | Adenosine 5-triphosphate + Carbamate <-> Adenosine 5-diphosphate + H+, proton + Carbamoyl phosphate | chloroplast | 6.3.5.5 | lcl_JAHRHJ020000005.1_prot_KAH9314401.1_950 | -
R10092: carbonate hydro-lyase (carbon-dioxide-forming) | H+, proton + Bicarbonate <-> H2O, water + CO2, carbon dioxide | chloroplast | 4.2.1.1 | - | -
R00149: carbon-dioxide:ammonia ligase (ADP-forming,carbamate-phosphorylating) | H2O, water + 2 Adenosine 5-triphosphate + CO2, carbon dioxide + Ammonia -> 2 Adenosine 5-diphosphate + Orthophosphate + 3 H+, proton + Carbamoyl phosphate | chloroplast | 6.3.4.16 | lcl_JAHRHJ020000005.1_prot_KAH9314401.1_950 | -
R03546: carbamate hydro-lyase; | H+, proton + Bicarbonate + Cyanate -> CO2, carbon dioxide + Carbamate | chloroplast | 4.2.1.104 | Potri.010G068200 | -